Organism: Mus musculus
Category: Metabolic
Propagated by homology from PW025607

Summary:
A triglyceride (TG, triacylglycerol, TAG, or triacylglyceride) is an ester derived from glycerol and three fatty acids. Triglycerides are the main constituents of body fat in humans and other animals, as well as vegetable fat. They are also present in the blood to enable the bidirectional transference of adipose fat and blood glucose from the liver, and are a major component of human skin oils. (Wikipedia) De novo biosynthesis of triglycerides is also known as the phosphatidic acid pathway, and it is mainly associated with the liver and adipose tissue. All membrane-localized enzymes are coloured dark green in the image. First, dihydroxyacetone phosphate (or glycerone phosphate) from glycolysis is used by the cytosolic enzyme glycerol-3-phosphate dehydrogenase [NAD(+)] to synthesize sn-glycerol 3-phosphate. Second, the mitochondrial outer membrane enzyme glycerol-3-phosphate acyltransferase esterifies an acyl-group to the sn-1 position of sn-glycerol 3-phosphate to form 1-acyl-sn-glycerol 3-phosphate (lysophosphatidic acid or LPA). The next three steps are localized to the endoplasmic reticulum membrane. The enzyme 1-acyl-sn-glycerol-3-phosphate acyltransferase converts LPA into phosphatidic acid (1,2-diacyl-sn-glycerol 3-phosphate) by esterifying an acyl-group to the sn-2 position of the glycerol backbone. Next, magnesium-dependent phosphatidate phosphatase catalyzes the conversion of phosphatidic acid into diacylglycerol. Last, the enzyme diacylglycerol O-acyltransferase synthesizes triacylglycerol from diacylglycerol and a fatty acyl-CoA.

Proteins:
Glycerol-3-phosphate dehydrogenase [NAD(+)], cytoplasmic (Gpd1, P13707); Glycerol-3-phosphate dehydrogenase [NAD(+)], cytoplasmic (Gpd1, Q5DTS5); Glycerol-3-phosphate acyltransferase; 1-acyl-sn-glycerol-3-phosphate acyltransferase

Genes in the diagram:
Gpam, Agpat1, Lpin1, Dgat1

Metabolites:
Arachidonyl-CoA; Coenzyme A; DG(20:4(5Z,8Z,11Z,14Z)/15:0/0:0); Dihydroxyacetone phosphate; Glycerol 3-phosphate; Hydrogen Ion; LysoPA(20:4(5Z,8Z,11Z,14Z)/0:0); NAD; NADH; Osbondoyl-CoA; PA(20:4(5Z,8Z,11Z,14Z)/15:0); Pentadecanoyl-CoA; Phosphate; TG(20:4(5Z,8Z,11Z,14Z)/15:0/22:5(4Z,7Z,10Z,13Z,16Z)); Water

Reactions among these elements:
1. Dihydroxyacetone phosphate + NADH => Glycerol 3-phosphate + NAD; catalysed by Glycerol-3-phosphate dehydrogenase [NAD(+)], cytoplasmic (Gpd1)
2. Arachidonyl-CoA + Glycerol 3-phosphate => Coenzyme A + LysoPA(20:4(5Z,8Z,11Z,14Z)/0:0); catalysed by Glycerol-3-phosphate acyltransferase (Gpam)
3. LysoPA(20:4(5Z,8Z,11Z,14Z)/0:0) + Pentadecanoyl-CoA => Coenzyme A + PA(20:4(5Z,8Z,11Z,14Z)/15:0); catalysed by 1-Acyl-sn-glycerol-3-phosphate acyltransferase
4. PA(20:4(5Z,8Z,11Z,14Z)/15:0) + Water => DG(20:4(5Z,8Z,11Z,14Z)/15:0/0:0) + Phosphate; catalysed by Phosphatidate phosphatase
5. DG(20:4(5Z,8Z,11Z,14Z)/15:0/0:0) + Osbondoyl-CoA => TG(20:4(5Z,8Z,11Z,14Z)/15:0/22:5(4Z,7Z,10Z,13Z,16Z)) + Coenzyme A; catalysed by Diacylglycerol O-acyltransferase

Pathway: De Novo Triacylglycerol Biosynthesis TG(20:4(5Z,8Z,11Z,14Z)/15:0/22:5(4Z,7Z,10Z,13Z,16Z)) (PW139532)